Arachidonic acid metabolism in an organism or community that the file does not name
Subsystem of new_model_v2 (LewisLabUCSD/celegans_reconciliation), a genome-scale metabolic model of an organism or community that the file does not name. It holds 17 reactions and 25 genes.

- O2 + arachidonic acid => 5-Hydroperoxy-6-trans-8,11,14-cis-eicosatetraenoate in the cytosol. Arachidonate:oxygen 5-oxidoreductase, encoded by TBD.
- 5-Hydroperoxy-6-trans-8,11,14-cis-eicosatetraenoate => H2O + Leukotriene A4 in the cytosol. Arachidonate 5-lipoxygenase, encoded by TBD.
- H2O + Leukotriene A4 => Leukotriene B4 in the cytosol. (7E,9E,11Z,14Z)-(5S,6S)-5,6-Epoxyicosa-7,9,11,14-tetraenoate hydrolase, encoded by C42C1.11 or ZC416.6.
- H+ + Nicotinamide adenine dinucleotide phosphate - reduced + O2 + Leukotriene B4 => H2O + Nicotinamide adenine dinucleotide phosphate + w-hydroxyl leukotriene B4 in the cytosol. leukotriene B4 p450, encoded by B0331.1 or C26F1.2 or Y5H2B.5.
- w-hydroxyl leukotriene B4 => in the cytosol. w-hydroxyl leukotriene B4 demand, encoded by NA.
- 2 Reduced glutathione + 5-Hydroperoxy-6-trans-8,11,14-cis-eicosatetraenoate => H2O + Oxidized glutathione + 5-Hydroxyeicosatetraenoate in the cytosol. Glutathione: 5-HPETE oxidoreductase, encoded by F26E4.12 or R05H10.5 or C11E4.2 or Y94H6A.4 or C11E4.1 or R03G5.5 or F55A3.5.
- 5-Hydroxyeicosatetraenoate => in the cytosol. 5-Hydroxyeicosatetraenoate demand, encoded by NA.
- H+ + Nicotinamide adenine dinucleotide phosphate - reduced + O2 + arachidonic acid => H2O + Nicotinamide adenine dinucleotide phosphate + 20-Hydroxyeicosatetraenoic acid in the cytosol. Arachidonic acid:oxygen 1-oxidoreductase, encoded by F01D5.9 or F28G4.1.
- 20-Hydroxyeicosatetraenoic acid => in the cytosol. 20-Hydroxyeicosatetraenoic acid demand, encoded by NA.
- H+ + Nicotinamide adenine dinucleotide phosphate - reduced + 2 O2 + arachidonic acid => H2O + Nicotinamide adenine dinucleotide phosphate + Prostaglandin H2 in the cytosol. Prostaglandin G/H synthase, encoded by TBD.
- Prostaglandin H2 <=> Prostaglandin E2 in the cytosol. (5Z,13E)-(15S)-9alpha,11alpha-epidioxy-15-hydroxyprosta-5,13- dienoate E-isomerase, encoded by R11A8.5 or ZC395.10.
- Prostaglandin E2 => in the cytosol. Prostaglandin E2 demand, encoded by NA.
- Prostaglandin H2 <=> Prostaglandin D2 in the cytosol. Prostaglandin-H2 D-isomerase (Precursor), encoded by R11G1.3.
- Prostaglandin D2 => in the cytosol. Prostaglandin D2 demand, encoded by NA.
- H+ + Nicotinamide adenine dinucleotide phosphate - reduced + O2 + arachidonic acid => H2O + Nicotinamide adenine dinucleotide phosphate + 11,12-EET in the cytosol. aryl hydrocarbon hydroxylase, encoded by C03G6.14 or C03G6.15 or C49G7.8 or K07C6.5.
- H2O + 11,12-EET <=> 11,12-DHET in the cytosol. 11,12-EET hydrolase, encoded by K07C5.5 or K02F3.6.
- 11,12-DHET => in the cytosol. 11,12-DHET demand, encoded by NA.